De Novo Triacylglycerol Biosynthesis TG(18:1(9Z)/14:0/20:3(8Z,11Z,14Z)) (SMP0033134, PW034036)

Organism: Homo sapiens
Category: Metabolite Pathway / Metabolic

Summary
A triglyceride (TG, triacylglycerol, TAG, or triacylglyceride) is an ester derived from glycerol and three fatty acids. Triglycerides are the main constituents of body fat in humans and other animals, as well as vegetable fat. They are also present in the blood to enable the bidirectional transference of adipose fat and blood glucose from the liver, and are a major component of human skin oils. (Wikipedia) De novo biosynthesis of triglycerides is also known as the phosphatidic acid pathway, and it is mainly associated with the liver and adipose tissue. All membrane-localized enzymes are coloured dark green in the image. First, dihydroxyacetone phosphate (or glycerone phosphate) from glycolysis is used by the cytosolic enzyme glycerol-3-phosphate dehydrogenase [NAD(+)] to synthesize sn-glycerol 3-phosphate. Second, the mitochondrial outer membrane enzyme glycerol-3-phosphate acyltransferase esterifies an acyl-group to the sn-1 position of sn-glycerol 3-phosphate to form 1-acyl-sn-glycerol 3-phosphate (lysophosphatidic acid or LPA). The next three steps are localized to the endoplasmic reticulum membrane. The enzyme 1-acyl-sn-glycerol-3-phosphate acyltransferase converts LPA into phosphatidic acid (1,2-diacyl-sn-glycerol 3-phosphate) by esterifying an acyl-group to the sn-2 position of the glycerol backbone. Next, magnesium-dependent phosphatidate phosphatase catalyzes the conversion of phosphatidic acid into diacylglycerol. Last, the enzyme diacylglycerol O-acyltransferase synthesizes triacylglycerol from diacylglycerol and a fatty acyl-CoA.

Proteins
1-acyl-sn-glycerol-3-phosphate acyltransferase alpha (AGPAT1, Q99943); Diacylglycerol O-acyltransferase 1 (DGAT1, O75907); Glycerol-3-phosphate acyltransferase 1, mitochondrial (GPAM, Q9HCL2); Glycerol-3-phosphate dehydrogenase [NAD(+)], cytoplasmic (GPD1, P21695); Phosphatidate phosphatase LPIN1 (LPIN1, Q14693)

Metabolites
Coenzyme A; DG(18:1(9Z)/14:0/0:0); Dihomo-gamma-Linolenoyl-CoA; Dihydroxyacetone phosphate; Glycerol 3-phosphate; Hydrogen Ion; LPA(18:1(9Z)/0:0); NAD; NADH; Oleoyl-CoA; PA(18:1(9Z)/14:0); Phosphate; TG(18:1(9Z)/14:0/20:3(8Z,11Z,14Z)); Tetradecanoyl-CoA; Water

Reactions and transport
1. NADH + Dihydroxyacetone phosphate + Hydrogen Ion => NAD + Glycerol 3-phosphate; enzyme: Glycerol-3-phosphate dehydrogenase [NAD(+)], cytoplasmic (GPD1)
2. Oleoyl-CoA + Glycerol 3-phosphate => Coenzyme A + LPA(18:1(9Z)/0:0); enzyme: Glycerol-3-phosphate acyltransferase 1, mitochondrial (GPAM)
3. LPA(18:1(9Z)/0:0) + Tetradecanoyl-CoA => Coenzyme A + PA(18:1(9Z)/14:0); enzyme: 1-acyl-sn-glycerol-3-phosphate acyltransferase alpha (AGPAT1)
4. Water + PA(18:1(9Z)/14:0) => DG(18:1(9Z)/14:0/0:0) + Phosphate; enzyme: Phosphatidate phosphatase LPIN1 (LPIN1)
5. DG(18:1(9Z)/14:0/0:0) + Dihomo-gamma-Linolenoyl-CoA => Coenzyme A + TG(18:1(9Z)/14:0/20:3(8Z,11Z,14Z)); enzyme: Diacylglycerol O-acyltransferase 1 (DGAT1)

Linked pathways
Glycolysis via Dihydroxyacetone phosphate

References
PMID 18238778, PMID 21873652, PMID 16214399, PMID 8944226, PMID 24549054, PMID 7772607, PMID 14702039, PMID 17974005